One subsystem of AUG15_reduced_model_CF_WT_P4_Bio141 (LewisLabUCSD/iCHO3K), a genome-scale metabolic model of an organism or community that the file does not name: 10 reactions and 14 genes.

reaction | equation | compartment | EC | gene rule | PMID
RE2973 | atp c10h12n5o13p3 + 1-phosphatidyl-1d-myo-inositol 5-phosphate(3-) <=> proton + adp c10h12n5o10p2 + 1-phosphatidyl-1d-myo-inositol 3,5-bisphosphate(5-) | nucleus | - | Pik3c2a or Pik3c2b or Pik3c2g | -
RE2974 | atp c10h12n5o13p3 + 1-phosphatidyl-1d-myo-inositol 3-phosphate(3-) <=> proton + adp c10h12n5o10p2 + 1-phosphatidyl-1d-myo-inositol 3,5-bisphosphate(5-) | nucleus | 2.7.1.150 | - | -
1-Phosphatidylinositol-4-Phosphate 5-Kinase | atp c10h12n5o13p3 + 1-phosphatidyl-1d-myo-inositol(1-) => proton + adp c10h12n5o10p2 + 1-phosphatidyl-1d-myo-inositol 5-phosphate(3-) | Golgi apparatus | 2.7.1.150 | LOC100750926 or Pip5k1a or Pip5kl1 or Pip5k1c | -
RE2972 | atp c10h12n5o13p3 + 1-phosphatidyl-1d-myo-inositol 5-phosphate(3-) <=> proton + phosphatidylinositol 4,5-bisphosphate + adp c10h12n5o10p2 | Golgi apparatus | 2.7.1.149 | Pi4ka or Pi4kb | -
RE1441 | atp c10h12n5o13p3 + 1-phosphatidyl-1d-myo-inositol(1-) => proton + adp c10h12n5o10p2 + 1-phosphatidyl-1d-myo-inositol 5-phosphate(3-) | endoplasmic reticulum | 2.7.1.150 | Pip4k2a or Pip4k2b or Pip4k2c | -
RE1448 | h2o + 1-phosphatidyl-1d-myo-inositol 5-phosphate(3-) => phosphate + 1-phosphatidyl-1d-myo-inositol(1-) | endoplasmic reticulum | - | LOC100753123 | -
RE1447 | h2o + phosphatidylinositol 4,5-bisphosphate <=> phosphate + 1-phosphatidyl-1d-myo-inositol 5-phosphate(3-) | mitochondrion | 3.1.3.66, 3.1.3.78 | Oxsm | -
RE2972 | atp c10h12n5o13p3 + 1-phosphatidyl-1d-myo-inositol 5-phosphate(3-) => proton + adp c10h12n5o10p2 + phosphatidylinositol 4,5-bisphosphate | mitochondrion | 2.7.1.149 | Pi4ka or Pi4kb | -
RE1957 | atp c10h12n5o13p3 + 1-phosphatidyl-1d-myo-inositol 3,5-bisphosphate(5-) => proton + adp c10h12n5o10p2 + 1-phosphatidyl-1d-myo-inositol 3,4,5-trisphosphate(7-) | endoplasmic reticulum | - | Pip4k2a or Pip4k2b or Pip4k2c | -
RE3268 | h2o + 1-phosphatidyl-1d-myo-inositol 3,4,5-trisphosphate(7-) <=> phosphate + 1-phosphatidyl-1d-myo-inositol 3,5-bisphosphate(5-) | endoplasmic reticulum | - | LOC100753123 | -

Genes: Pip4k2a, Pip4k2b, Pip4k2c, Oxsm, LOC100753123, Pi4ka, Pi4kb, Pik3c2a, Pik3c2b, Pik3c2g, LOC100750926, Pip5k1a, Pip5kl1, Pip5k1c

Subsystem: PHOSPHATIDYLINOSITOL PHOSPHATE METABOLISM